Pentose phosphate pathway in an organism or community that the file does not name
Subsystem of P2_B6 (Mvgnu/glyclact), a genome-scale metabolic model of an organism or community that the file does not name. It holds 13 reactions and 15 genes.
The model file names no subsystems; reactions are grouped by the subsystem or pathway that their identifiers have in BiGG, VMH, KEGG or MetaCyc, so a group may be only a fragment of its pathway.

reaction | equation | compartment | EC | gene rule | PMID
EDA: 2-dehydro-3-deoxy-phosphogluconate aldolase | 2-Dehydro-3-deoxy-D-gluconate 6-phosphate -> Glyceraldehyde 3-phosphate + Pyruvate | cytosol | 4.1.2.14, 4.1.2.55 | PPNIJLAK_01044 | -
TALA: Transaldolase | Glyceraldehyde 3-phosphate + Sedoheptulose 7-phosphate <-> D-Erythrose 4-phosphate + D-Fructose 6-phosphate | cytosol | 2.2.1.2 | PPNIJLAK_02732 | -
FBA3: Sedoheptulose 1,7-bisphosphate D-glyceraldehyde-3-phosphate-lyase | Sedoheptulose 1,7-bisphosphate <-> Dihydroxyacetone phosphate + D-Erythrose 4-phosphate | cytosol | 4.1.2.13 | PPNIJLAK_02295 | -
TKT2: Transketolase | D-Erythrose 4-phosphate + D-Xylulose 5-phosphate <-> D-Fructose 6-phosphate + Glyceraldehyde 3-phosphate | cytosol | 2.2.1.1 | PPNIJLAK_02731 | -
TKT1: Transketolase | Alpha-D-Ribose 5-phosphate + D-Xylulose 5-phosphate <-> Glyceraldehyde 3-phosphate + Sedoheptulose 7-phosphate | cytosol | 2.2.1.1 | PPNIJLAK_02731 | -
G6PBDH: Beta-D-Glucose-6-phosphate NADP+ 1-oxoreductase | Beta D glucose 6 phosphate + NADP+ -> 6-phospho-D-glucono-1,5-lactone + H+ + NADPH | cytosol | 1.1.1.363, 1.1.1.49 | PPNIJLAK_03742 | -
G6PDH2r: Glucose 6-phosphate dehydrogenase | D-Glucose 6-phosphate + NADP+ <-> 6-phospho-D-glucono-1,5-lactone + H+ + NADPH | cytosol | 1.1.1.363, 1.1.1.49 | PPNIJLAK_02734 or PPNIJLAK_03742 | -
PGL: 6-phosphogluconolactonase | 6-phospho-D-glucono-1,5-lactone + H2O -> 6-Phospho-D-gluconate + H+ | cytosol | 3.1.1.31 | PPNIJLAK_02736 or PPNIJLAK_02867 or PPNIJLAK_03447 | -
GND: Phosphogluconate dehydrogenase | 6-Phospho-D-gluconate + NADP+ -> CO2 + NADPH + D-Ribulose 5-phosphate | cytosol | 1.1.1.351, 1.1.1.44 | PPNIJLAK_01202 or PPNIJLAK_01505 | -
RPE: Ribulose 5-phosphate 3-epimerase | D-Ribulose 5-phosphate <-> D-Xylulose 5-phosphate | cytosol | 5.1.3.1 | PPNIJLAK_02996 | -
PKETX: Phosphoketolase (xylulose-5-phosphate utilizing) | Phosphate + D-Xylulose 5-phosphate -> Acetyl phosphate + Glyceraldehyde 3-phosphate + H2O | cytosol | - | PPNIJLAK_03617 | -
RPI: Ribose-5-phosphate isomerase | Alpha-D-Ribose 5-phosphate <-> D-Ribulose 5-phosphate | cytosol | 5.3.1.6 | PPNIJLAK_01865 or PPNIJLAK_02117 | -
SBP: Sedoheptulose-bisphosphatase | H2O + Sedoheptulose 1,7-bisphosphate -> Phosphate + Sedoheptulose 7-phosphate | cytosol | 3.1.3.11, 3.1.3.37 | - | -